Histidine metabolism in Eggerthia catenaformis OT 569 = DSM 20559
Subsystem of 999415.3 (emmamglass/ProbioticsAndWomensHealth), a genome-scale metabolic model of Eggerthia catenaformis OT 569 = DSM 20559. It holds 11 reactions and 13 genes.
The model file names no subsystems; reactions are grouped by the subsystem or pathway that their identifiers have in BiGG, VMH, KEGG or MetaCyc, so a group may be only a fragment of its pathway.
Identifiers like ebm:SG0102_06000 are KEGG genes, often of other species, which seem to stand in for this genome's matching genes.

1. Phosphoribosyladenosine Triphosphate:Pyrophosphate Phosphoribosyltransferase, EC 2.4.2.17
   ATP + PRPP -> Phosphoribosyl-ATP + PPi + H+  (cytosol)
   Genes: ebm:SG0102_06000 or ebm:SG0102_05990

2. Phosphoribosyl-Atp Pyrophosphatase, EC 3.6.1.31
   H2O + Phosphoribosyl-ATP -> Phosphoribosyl-AMP + PPi + 2 H+  (cytosol)
   Genes: erm:EYR00_09025

3. 1-(5-phospho-D-ribosyl)-AMP 1,6-hydrolase, EC 3.5.4.19
   H2O + Phosphoribosyl-AMP <-> phosphoribosylformiminoaicar-phosphate  (cytosol)
   Genes: erm:EYR00_09025

4. 1-(5-Phosphoribosyl)-5-[(5-Phosphoribosylamino)Methylideneamino]Imidazole-4-Carboxamide Ketol-Isomerase, EC 5.3.1.16
   phosphoribosylformiminoaicar-phosphate <-> phosphoribulosylformimino-AICAR-phosphate  (cytosol)
   Genes: ebm:SG0102_06040

5. GLUTAMIDOTRANS-RXN, EC 2.4.2.-, 4.1.3.-, 4.3.2.10
   phosphoribulosylformimino-AICAR-phosphate + L-Glutamine -> L-Glutamate + H+ + D-erythro-imidazol-glycerol-phosphate + AICAR  (cytosol)
   Genes: ebm:SG0102_06050 or erm:EYR00_09040

6. 5-Amino-2-oxopentanoate:2-oxoglutarate aminotransferase, EC 2.6.1.9
   L-Glutamate + imidazole acetol-phosphate <-> L-histidinol-phosphate + 2-Oxoglutarate  (cytosol)
   Genes: bprs:CK3_11460 or ebm:SG0102_05510

7. HISTIDPHOS-RXN, EC 3.1.3.15
   H2O + L-histidinol-phosphate -> L-Histidinol + Phosphate  (cytosol)
   Genes: ebm:SG0102_26390 or ebm:SG0102_06080

8. Histidinol dehydrogenase, EC 1.1.1.23
   NAD + L-Histidinol <-> NADH + H+ + L-Histidinal  (cytosol)
   Genes: ebm:SG0102_06010

9. Histidinal dehydrogenase, EC 1.1.1.23
   L-Histidinal + H2O + NAD <-> L-Histidine + NADH + 2 H+  (cytosol)
   Genes: ebm:SG0102_06010

10. D-erythro-1-(Imidazol-4-yl)glycerol 3-phosphate hydro-lyase, EC 4.2.1.19
   D-erythro-imidazol-glycerol-phosphate -> imidazole acetol-phosphate + H2O  (cytosol)
   Genes: erm:EYR00_09045

11. Imidazole acetaldehyde:NAD+ oxidoreductase, EC 1.2.1.3
   Imidazole acetaldehyde + H2O + NAD <-> 4-Imidazoleacetate + NADH + 2 H+  (cytosol)
   Genes: ebm:SG0102_29590

Genes: erm:EYR00_09045, bprs:CK3_11460, ebm:SG0102_05510, ebm:SG0102_06000, ebm:SG0102_05990, ebm:SG0102_26390, ebm:SG0102_06080, ebm:SG0102_06050, erm:EYR00_09040, ebm:SG0102_06040, ebm:SG0102_06010, erm:EYR00_09025, ebm:SG0102_29590